AGORA2 Bacillus cereus Rock3 29: genome-scale metabolic model of Bacillus cereus Rock3 29 (version 2.01)
AGORA2 reconstructs the metabolism of human-associated microbes: drafts from KBase/ModelSEED refined with the DEMETER pipeline (Heinken et al. 2023, PMID 36658342).

The model has 2016 reactions, 1858 metabolites and 1847 genes. Metabolites by compartment: cytosol 1673, extracellular space 185.

Subsystems (reactions, genes):
- Exchange/demand reaction: 204, 135
- Glycerophospholipid metabolism: 203, 85
- Transport, extracellular: 190, 254
- Fatty acid synthesis: 127, 33
- Cell wall biosynthesis: 79, 65
- Nucleotide interconversion: 78, 80
- Arginine and proline metabolism: 50, 84
- Valine, leucine, and isoleucine metabolism: 46, 65
- Xenobiotics metabolism: 41, 49
- Methionine and cysteine metabolism: 38, 80
- Glycolysis/gluconeogenesis: 36, 70
- Flavonoid, isoflavonoid, and polyphenol metabolism: 33, 23
- Reactions with no subsystem: 30, 72
- Folate metabolism: 29, 42
- Ubiquinone and other terpenoid-quinone biosynthesis: 26, 17
- Glycine, serine, alanine, and threonine metabolism: 26, 42
- Citric acid cycle: 25, 32
- Starch and sucrose metabolism: 24, 23
- Pyruvate metabolism: 23, 52
- Pentose phosphate pathway: 23, 38
- Pyrimidine catabolism: 21, 30
- Histidine metabolism: 21, 40
- Pyrimidine synthesis: 21, 21
- Biotin metabolism: 20, 15
- Miscellaneous: 20, 50
- Peptide metabolism: 19, 10
- Thiamine metabolism: 19, 28
- Tryptophan metabolism: 18, 42
- NAD metabolism: 18, 31
- Terpenoid backbone biosynthesis: 18, 21
- Phenylalanine metabolism: 18, 38
- Lysine metabolism: 16, 32
- Purine catabolism: 16, 36
- Glutamate metabolism: 16, 31
- Fructose and mannose metabolism: 16, 31
- Alanine and aspartate metabolism: 16, 34
- Propanoate metabolism: 15, 39
- Pentose and glucuronate interconversions: 15, 26
- Aminosugar metabolism: 15, 32
- Butanoate metabolism: 14, 27
- Fatty acid oxidation: 14, 25
- Glyoxylate and dicarboxylate metabolism: 13, 26
- Vitamin B2 metabolism: 13, 16
- CoA synthesis: 12, 15
- Vitamin B12 metabolism: 12, 10
- Sulfur metabolism: 12, 27
- Inositol phosphate metabolism: 11, 9
- Purine synthesis: 11, 14
- Beta-alanine metabolism: 10, 26
- Urea cycle: 10, 19
- Heme synthesis: 10, 16
- Tyrosine metabolism: 9, 37
- Nucleotide sugar metabolism: 9, 15
- Glutathione metabolism: 9, 15
- Vitamin B6 metabolism: 8, 10
- Drug metabolism: 8, 8
- Ascorbate and aldarate metabolism: 7, 9
- Galactose metabolism: 7, 21
- Aminobenzoate degradation: 6, 16
- Sphingolipid metabolism: 6, 11
- Nitrogen metabolism: 6, 5
- Plant polysaccharide degradation: 5, 4
- N-glycan degradation: 5, 6
- Tetrahydrobiopterin metabolism: 5, 10
- Cholesterol metabolism: 5, 8
- O-glycan degradation: 5, 3
- Unassigned: 5, 11
- Caffeine metabolism: 4, 1
- Steroid metabolism: 4, 5
- Nucleotide salvage pathway: 4, 7
- Phenylpropanoid biosynthesis: 4, 2
- Vitamin A metabolism: 4, 10
- Selenoamino acid metabolism: 4, 20
- Benzoate degradation: 3, 4
- Zeatin biosynthesis: 3, 3
- Fluorobenzoate degradation: 3, 1
- Biosynthesis of 12-, 14- and 16-membered macrolides: 3, 2
- Squalene and cholesterol synthesis: 3, 6
- Bile acid metabolism: 3, 24
- Geraniol degradation: 3, 8
- Lipopolysaccharide biosynthesis: 3, 5
- Fatty acid biosynthesis: 3, 2
- Isoquinoline alkaloid biosynthesis: 3, 3
- ROS detoxification: 3, 22
- D-Arginine and D-ornithine metabolism: 2, 2
- Toluene degradation: 2, 3
- Carbon fixation pathways in prokaryotes: 2, 8
- Tropane, piperidine and pyridine alkaloid biosynthesis: 2, 2
- Atrazine degradation: 2, 4
- Oxidative phosphorylation: 2, 6
- Methane metabolism: 2, 1
- tRNA Charging: 2, 3
- Biosynthesis of siderophore group nonribosomal peptides: 2, 16
- Taurine and hypotaurine metabolism: 2, 5
- Histone phosphorylation: 2, 6
- Limonene and pinene degradation: 2, 4
- Naphthalene degradation: 2, 4
- Bile acid synthesis: 2, 9
- Others: 2, 4
- Caprolactam degradation: 1, 1
- Glycine, serine and threonine metabolism: 1, 1
- Phosphonate and phosphinate metabolism: 1, 1
- Indole alkaloid biosynthesis: 1, 2
- C5-branched dibasic acid metabolism: 1, 1
- Nicotine degradation: 1, 1
- Glycosphingolipid metabolism: 1, 3
- Arachidonic acid metabolism: 1, 1
- Primary amine metabolism: 1, 3
- Cyanoamino acid metabolism: 1, 4
- Aminophosphonate metabolism: 1, 2
- Lipoate metabolism: 1, 1
- Carbon fixation in photosynthetic organisms: 1, 1